Pichia pastoris (opencobra/cobratoolbox): Folate biosynthesis
Organism: Komagataella pastoris
17 reactions and 6 genes.

1. 5,6,7,8-Tetrahydrofolate:NAD+ oxidoreductase
   NAD+_C21H28N7O14P2 + Tetrahydrofolate_C19H23N7O6 ⇌ NADH_C21H29N7O14P2 + H+_H + Dihydrofolate_C19H21N7O6  (cytoplasm)
   Genes: PAS_chr1-4_0697

2. 5,6,7,8-Tetrahydrofolate:NADP+ oxidoreductase
   NADP+_C21H29N7O17P3 + Tetrahydrofolate_C19H23N7O6 ⇌ H+_H + NADPH_C21H30N7O17P3 + Dihydrofolate_C19H21N7O6  (cytoplasm)
   Genes: PAS_chr1-4_0697

3. chorismate:L-glutamine aminotransferase
   L-Glutamine_C5H10N2O3 + Chorismate_C10H10O6 → L-Glutamate_C5H9NO4 + 4-Amino-4-deoxychorismate_C10H11NO5  (cytoplasm)
   Genes: PAS_chr2-2_0075

4. 7,8-dihydropteroate:L-glutamate ligase (ADP-forming)
   ATP_C10H16N5O13P3 + L-Glutamate_C5H9NO4 + Dihydropteroate_C14H14N6O3 → ADP_C10H15N5O10P2 + Orthophosphate_H3PO4 + Dihydrofolate_C19H21N7O6  (cytoplasm)
   Genes: PAS_chr1-4_0009 or PAS_chr4_0196

5. Tetrahydrofolate:L-glutamate gamma-ligase (ADP-forming)
   ATP_C10H16N5O13P3 + L-Glutamate_C5H9NO4 + Tetrahydrofolate_C19H23N7O6 ⇌ ADP_C10H15N5O10P2 + Orthophosphate_H3PO4 + Tetrahydrofolyl-[Glu](2)_C24H30N8O9  (cytoplasm)
   Genes: PAS_chr4_0196

6. 4-amino-4-deoxychorismate pyruvate-lyase
   4-Amino-4-deoxychorismate_C10H11NO5 → Pyruvate_C3H4O3 + 4-Aminobenzoate_C7H7NO2  (cytoplasm)

7. 2-Amino-4-hydroxy-6-hydroxymethyl-7,8-dihydropteridine:4-
   2-Amino-4-hydroxy-6-hydroxymethyl-7,8-dihydropteridine_C7H9N5O2 + 4-Aminobenzoate_C7H7NO2 → H2O_H2O + Dihydropteroate_C14H14N6O3  (cytoplasm)
   Genes: PAS_chr2-2_0302

8. 2-Amino-4-hydroxy-6-(erythro-1,2,3-trihydroxypropyl)
   3 H2O_H2O + 2-Amino-4-hydroxy-6-(erythro-1,2,3-trihydroxypropyl)dihydropteridine triphosphate_C9H16N5O13P3 → 3 Orthophosphate_H3PO4 + 2-Amino-4-hydroxy-6-(D-erythro-1,2,3-trihydroxypropyl)-7,8- dihydropteridine_C9H13N5O4  (cytoplasm)

9. 2-Amino-4-hydroxy-6-(D-erythro-1,2,3-trihydroxypropyl)-7,8-
   2-Amino-4-hydroxy-6-(D-erythro-1,2,3-trihydroxypropyl)-7,8- dihydropteridine_C9H13N5O4 → Glycolaldehyde_C2H4O2 + 2-Amino-4-hydroxy-6-hydroxymethyl-7,8-dihydropteridine_C7H9N5O2  (cytoplasm)
   Genes: PAS_chr2-2_0302

10. ATP:2-amino-4-hydroxy-6-hydroxymethyl-7,8-dihydropteridine
   ATP_C10H16N5O13P3 + 2-Amino-4-hydroxy-6-hydroxymethyl-7,8-dihydropteridine_C7H9N5O2 → AMP_C10H14N5O7P + 2-Amino-7,8-dihydro-4-hydroxy-6-(diphosphooxymethyl)pteridine_C7H11N5O8P2  (cytoplasm)
   Genes: PAS_chr2-2_0302

11. 2-Amino-4-hydroxy-6-hydroxymethyl-7,8-dihydropteridine-
   4-Aminobenzoate_C7H7NO2 + 2-Amino-7,8-dihydro-4-hydroxy-6-(diphosphooxymethyl)pteridine_C7H11N5O8P2 → Diphosphate_P2H4O7 + Dihydropteroate_C14H14N6O3  (cytoplasm)
   Genes: PAS_chr2-2_0302

12. GTP 8,9-hydrolase
   H2O_H2O + GTP_C10H16N5O14P3 → Formamidopyrimidine nucleoside triphosphate_C10H18N5O15P3  (cytoplasm)
   Genes: PAS_chr1-1_0062

13. formamidopyrimidine nucleoside triphosphate amidohydrolase
   H2O_H2O + Formamidopyrimidine nucleoside triphosphate_C10H18N5O15P3 → Formate_CH2O2 + 2,5-Diaminopyrimidine nucleoside triphosphate_C9H18N5O14P3  (cytoplasm)
   Genes: PAS_chr1-1_0062

14. 2,5-Diaminopyrimidine nucleoside triphosphate mutase
   2,5-Diaminopyrimidine nucleoside triphosphate_C9H18N5O14P3 → 2,5-Diamino-6-(5'-triphosphoryl-3',4'-trihydroxy-2'-oxopentyl)-amino-4-oxopyrimidine  (cytoplasm)
   Genes: PAS_chr1-1_0062

15. 2-Amino-4-hydroxy-6-(erythro-1,2,3-trihydroxypropyl) dihydropteridine triphosphate hydrolase
   2,5-Diamino-6-(5'-triphosphoryl-3',4'-trihydroxy-2'-oxopentyl)-amino-4-oxopyrimidine → H2O_H2O + 2-Amino-4-hydroxy-6-(erythro-1,2,3-trihydroxypropyl)dihydropteridine triphosphate_C9H16N5O13P3  (cytoplasm)
   Genes: PAS_chr1-1_0062

16. 5,6,7,8-Tetrahydrofolate:NADP+ oxidoreductase
   2 H+_H + 2 NADH_C21H29N7O14P2 + Folate_C19H19N7O6 → 2 NAD+_C21H28N7O14P2 + Tetrahydrofolate_C19H23N7O6  (mitochondria)
   Genes: PAS_chr1-4_0697

17. Dihydrofolate:NAD+ oxidoreductase
   NAD+_C21H28N7O14P2 + Dihydrofolate_C19H21N7O6 ⇌ H+_H + NADH_C21H29N7O14P2 + Folate_C19H19N7O6  (mitochondria)
   Genes: PAS_chr1-4_0697